D-Glutamine and D-glutamate metabolism in Lactobacillus gasseri CECT 5714
Subsystem of Lactobacillus gasseri CECT 5714 (Tjmoutinho/Lactobacillus), a genome-scale metabolic model of Lactobacillus gasseri CECT 5714. It holds 3 reactions and 2 genes.
The model file names no subsystems; reactions are grouped by the subsystem or pathway that their identifiers have in BiGG, VMH, KEGG or MetaCyc, so a group may be only a fragment of its pathway.

- L-Glutamate <=> D-Glutamate in the cytosol. glutamate racemase (EC 5.1.1.3), encoded by 1185324_._3_._peg_._634.
- ATP + D-Glutamate + UDP-N-acetylmuramoyl-L-alanine => ADP + Phosphate + H+ + UDP-N-acetylmuramoyl-L-alanyl-D-glutamate in the cytosol. UDP-N-acetylmuramoyl-L-alanine:D-glutamate ligase(ADP-forming) (EC 6.3.2.9), encoded by 1185324_._3_._peg_._1522.
- ATP + L-Alanine + UDP-MurNAc => ADP + Phosphate + H+ + UDP-N-acetylmuramoyl-L-alanine in the cytosol. UDP-N-acetylmuramate:L-alanine ligase (ADP-forming) (EC 6.3.2.8), no gene assigned.

Genes: 1185324_._3_._peg_._1522, 1185324_._3_._peg_._634